sucrose biosynthesis I (from photosynthesis) in Phytophthora infestans
Subsystem of 16bestgem Phytophthora infestans, a genome-scale metabolic model of Phytophthora infestans. It holds 5 reactions and 39 genes.

1. 1,6-Diphosphofructose aldolase
   β-D-fructofuranose 1,6-bisphosphate ⇌ D-glyceraldehyde 3-phosphate + glycerone phosphate  (cytosol)
   Genes: (PITG_02785T0 and PITG_02786T0) or (PITG_07914T0) or (PITG_18473T0 and PITG_03643T0 and PITG_01043T0) or (PITG_15138T0) or (PITG_10463T0) or (PITG_00499T0) or (PITG_03643T0)

2. D-Glyceraldehyde-3-phosphate:NAD+ oxidoreductase(phosphorylating)
   D-glyceraldehyde 3-phosphate + phosphate + NAD+ ⇌ H+ + 3-phospho-D-glyceroyl phosphate + NADH  (cytosol)
   Genes: (PITG_07887T0) or (PITG_20970T0 and PITG_01940T0 and PITG_01938T0 and PITG_01939T0) or (PITG_22103T0 and PITG_19493T0 and PITG_16047T0) or (PITG_19961T0 and PITG_19495T0) or (PITG_16048T0)

3. ATP:3-phospho-D-glycerate 1-phosphotransferase
   3-phospho-D-glycerate + ATP ⇌ 3-phospho-D-glyceroyl phosphate + ADP  (cytosol)
   Genes: (PITG_00132T0) or (PITG_05946T0) or (PITG_19932T0) or (PITG_09402T0) or (PITG_05314T0) or (PITG_02276T0 and PITG_13341T0 and PITG_02274T0 and PITG_02275T0) or (PITG_02425T0) or (PITG_15640T0)

4. D-fructose 1,6-diphosphatase
   β-D-fructofuranose 1,6-bisphosphate + H2O → β-D-fructofuranose 6-phosphate + phosphate  (cytosol)
   Genes: (PITG_02038T0) or (PITG_21291T0 and PITG_04642T0 and PITG_21292T0 and PITG_04641T0)

5. beta-D-Glucose 6-phosphate ketol-isomerase
   α-D-glucose 6-phosphate ⇌ β-D-fructofuranose 6-phosphate  (cytosol)
   Genes: (PITG_01862T0) or (PITG_16459T0) or (PITG_19174T0)

Genes: PITG_02785T0, PITG_02786T0, PITG_07914T0, PITG_18473T0, PITG_03643T0, PITG_01043T0, PITG_15138T0, PITG_10463T0, PITG_00499T0, PITG_02038T0, PITG_21291T0, PITG_04642T0, PITG_21292T0, PITG_04641T0, PITG_07887T0, PITG_20970T0, PITG_01940T0, PITG_01938T0, PITG_01939T0, PITG_22103T0, PITG_19493T0, PITG_16047T0, PITG_19961T0, PITG_19495T0, PITG_16048T0, PITG_01862T0, PITG_16459T0, PITG_19174T0, PITG_00132T0, PITG_05946T0, PITG_19932T0, PITG_09402T0, PITG_05314T0, PITG_02276T0, PITG_13341T0, PITG_02274T0, PITG_02275T0, PITG_02425T0, PITG_15640T0